One subsystem of 2026093.4 (emmamglass/bacterialvaginosis_interactions), a genome-scale metabolic model of Bifidobacteriaceae bacterium NR016: 3 reactions and 3 genes.
The model file names no subsystems; reactions are grouped by the subsystem or pathway that their identifiers have in BiGG, VMH, KEGG or MetaCyc, so a group may be only a fragment of its pathway.
Identifiers like gva:HMPREF0424_0819 are KEGG genes, often of other species, which seem to stand in for this genome's matching genes.

reaction | equation | compartment | EC | gene rule | PMID
Valine--Pyruvate Aminotransferase | L-Valine + Pyruvate <=> 3-Methyl-2-oxobutanoate + L-Alanine | cytosol | 2.6.1.66 | gva:HMPREF0424_0819 or gva:HMPREF0424_1311 | -
Acetolactate Synthase | Pyruvate + H+ + 2-Oxobutyrate <=> CO2 + 2-Aceto-2-hydroxybutanoate | cytosol | 2.2.1.6 | gva:HMPREF0424_1043 | -
(S)-2-acetolactate pyruvate-lyase (carboxylating) | 2 Pyruvate + H+ => CO2 + (2S)-2-hydroxy-2-methyl-3-oxobutanoate | cytosol | 2.2.1.6, 4.1.3.18 | gva:HMPREF0424_1043 | -

Genes: gva:HMPREF0424_0819, gva:HMPREF0424_1311, gva:HMPREF0424_1043

Subsystem: Valine, leucine and isoleucine biosynthesis